One subsystem of GFM_MEintmetabat2538_SEED_model (celawson87/reverseEcology), a genome-scale metabolic model of an organism or community that the file does not name: 8 reactions and 10 genes.
The model file names no subsystems; reactions are grouped by the subsystem or pathway that their identifiers have in BiGG, VMH, KEGG or MetaCyc, so a group may be only a fragment of its pathway.

- 2 H2O + NAD + 1-Pyrroline-5-carboxylate ⇌ H+ + NADH + L-Glutamate in the cytosol_0. L-1-Pyrroline-5-carboxylate:NAD+ oxidoreductase (EC 1.5.1.12), encoded by kb|g.236108.CDS.46.
- ATP + NH3 + L-Glutamate → H+ + Phosphate + L-Glutamine + ADP in the cytosol_0. L-Glutamate:ammonia ligase (ADP-forming) (EC 6.3.1.2), encoded by kb|g.236108.CDS.784 or kb|g.236108.CDS.782.
- NADP + 2 L-Glutamate ⇌ H+ + 2-Oxoglutarate + L-Glutamine + NADPH in the cytosol_0. L-Glutamate:NADP+ oxidoreductase (transaminating) (EC 1.4.1.13), encoded by kb|g.236108.CDS.912 and kb|g.236108.CDS.913.
- GABA + 2-Oxoglutarate ⇌ 4-Oxobutanoate + L-Glutamate in the cytosol_0. 4-Aminobutanoate:2-oxoglutarate aminotransferase (EC 2.6.1.19), encoded by kb|g.236108.CDS.533.
- ATP + L-Aspartate + Citrulline ⇌ AMP + L-Argininosuccinate + PPi in the cytosol_0. L-Citrulline:L-aspartate ligase (AMP-forming) (EC 6.3.4.5), encoded by kb|g.236108.CDS.222.
- L-Argininosuccinate ⇌ Fumarate + L-Arginine in the cytosol_0. N-(L-Argininosuccinate) arginie-lyase (EC 4.3.2.1), encoded by kb|g.236108.CDS.221.
- L-Aspartate ⇌ NH3 + Fumarate in the cytosol_0. L-Aspartate ammonia-lyase (EC 4.3.1.1), encoded by kb|g.236108.CDS.1003.
- H2O + NAD + L-Alanine ⇌ H+ + Pyruvate + NH3 + NADH in the cytosol_0. L-Alanine:NAD+ oxidoreductase (deaminating) (EC 1.4.1.1), encoded by kb|g.236108.CDS.527.

Genes: kb|g.236108.CDS.221, kb|g.236108.CDS.46, kb|g.236108.CDS.784, kb|g.236108.CDS.782, kb|g.236108.CDS.222, kb|g.236108.CDS.912, kb|g.236108.CDS.913, kb|g.236108.CDS.527, kb|g.236108.CDS.533, kb|g.236108.CDS.1003

Subsystem: Alanine, aspartate and glutamate metabolism